Biotin metabolism in Homo sapiens
Subsystem of blankName (saracardoso/Metabolic_Models), a genome-scale metabolic model of Homo sapiens. It holds 14 reactions and 4 genes.

1. MAR07662, EC 3.5.1.12
   biocytin + H2O -> biotin + lysine  (nucleus)
   Genes: BTD Closed in the default model.

2. MAR07663, EC 3.5.1.12
   biocytin + H2O -> biotin + lysine  (extracellular)
   Genes: BTD Closed in the default model.

3. MAR07661, EC 3.5.1.12
   biocytin + H2O -> biotin + lysine  (cytosol)
   Genes: BTD Closed in the default model.

4. MAR07668, EC 6.3.4.9, 6.3.4.10, 6.3.4.11, 6.3.4.15
   ATP + biotin + H+ -> biotinyl-5-AMP + PPi  (cytosol)
   Genes: HLCS Closed in the default model.

5. MAR07670, EC 6.3.4.9, 6.3.4.10, 6.3.4.11, 6.3.4.15
   apoC-lys + biotinyl-5-AMP -> AMP + apoC-lys_btn + H+  (cytosol)
   Genes: HLCS Closed in the default model.

6. MAR07671, EC 3.4.-.-
   apoC-lys_btn + H2O -> MAM00185c + biocytin  (cytosol) Closed in the default model.

7. MAR07669
   MAM00185c + lysine -> apoC-lys + H+ + H2O  (cytosol) Closed in the default model.

8. MAR07672, EC 6.3.4.14
   apoC-lys_btn + ATP + HCO3- -> ADP + carboxybiotin-carboxyl-carrier + H+ + Pi  (cytosol)
   Genes: ACACB or ACACA Closed in the default model.

9. MAR07673, EC 6.4.1.2
   acetyl-CoA + carboxybiotin-carboxyl-carrier -> apoC-lys_btn + malonyl-CoA  (cytosol)
   Genes: ACACB or ACACA Closed in the default model.

10. Apocarboxylase Formation, Mitochondrial (MAR00073)
   lysine + MAM00185m -> H+ + H2O + apoC-lys  (mitochondria) Closed in the default model.

11. Holocarboxylase Synthestase (Biotin Protein Ligase), Mitochondrial (MAR00092), EC 3.5.1.12
   apoC-lys + biotinyl-5-AMP -> AMP + H+ + apoC-lys_btn  (mitochondria)
   Genes: HLCS Closed in the default model.

12. Proteolysis of ApoC-Lys-Biotin, Mitochondrial (MAR00074)
   H2O + apoC-lys_btn -> MAM00185m + biocytin  (mitochondria) Closed in the default model.

13. Biotinidase (Biotin), Mitochondrial (MAR00091), EC 3.5.1.12
   H2O + biocytin -> lysine + biotin  (mitochondria)
   Genes: BTD
   Evidence: PMID 12459313, 15059618 Closed in the default model.

14. Biotin-[Acetyl Coenzyme A-Carboxylase] Ligase, Mitochondrial (MAR00086), EC 6.3.4.15
   ATP + H+ + biotin -> PPi + biotinyl-5-AMP  (mitochondria)
   Genes: HLCS
   Evidence: PMID 12459313, 7842009 Closed in the default model.

Genes: BTD, HLCS, ACACB, ACACA